Phosphatidylinositol signaling system in Saccharomyces cerevisiae S288C
Subsystem of The Consensus Genome-Scale Metabolic Model of Yeast (saranicolesousa/S4WC), a genome-scale metabolic model of Saccharomyces cerevisiae S288C. It holds 4 reactions and 1 gene.

- 4-diphospho-1D-myo-inositol pentakisphosphate + ATP + H+ -> 4,5-bis(diphospho)-1D-myo-inositol tetrakisphosphate + ADP in the cytoplasm. 4PP-IP5 pyrophosphorylation to 4,5-PP2-IP4 (EC 2.7.4.21), encoded by KCS1. PMID 17412958. model.S(601,57) curated (PR #222) | model.S(610,57) curated (PR #222)
- ATP + myo-inositol hexakisphosphate -> 5-diphospho-1D-myo-inositol pentakisphosphate + ADP in the cytoplasm. 5-diphosphoinositol-1,2,3,4,6-pentakisphosphate synthase (EC 2.7.4.21), encoded by KCS1. PMID 11956213. model.S(601,66) curated (PR #222)
- 6-diphospho-1D-myo-inositol pentakisphosphate + ATP + H+ -> 5,6-bis(diphospho)-1D-myo-inositol tetrakisphosphate + ADP in the cytoplasm. 6PP-IP5 pyrophosphorylation to 5,6-PP2-IP4 (EC 2.7.4.21), encoded by KCS1. PMID 17412958. alternative MetaNetX ID MNXR112453 (PR #220) | alternative KEGG ID R08964 (PR #220) | model.S(601,76) curated (PR #222) | model.S(610,76) curated (PR #222)
- ATP + 2 H+ + myo-inositol 1,3,4,5,6-pentakisphosphate + 2 phosphate -> 5,6-bis(diphospho)-1D-myo-inositol tetrakisphosphate + ADP + 2 H2O in the cytoplasm. diphosphoinositol-1,3,4,6-tetrakisphosphate synthase (EC 2.7.4.21), encoded by KCS1. PMID 11956213. model.S(601,315) curated (PR #222)